Metabolism of xenobiotics by cytochrome P450 in Limosilactobacillus gastricus DSM 16045
Subsystem of 1423749.3 (emmamglass/ProbioticsAndWomensHealth), a genome-scale metabolic model of Limosilactobacillus gastricus DSM 16045. It holds 21 reactions and 8 genes.
The model file names no subsystems; reactions are grouped by the subsystem or pathway that their identifiers have in BiGG, VMH, KEGG or MetaCyc, so a group may be only a fragment of its pathway.
Gene identifiers with a prefix, such as hao:PCC7418_2959, appear to be sequence matches in KEGG and can belong to other species.

- Chloral hydrate + NADH + H+ ⇌ Trichloroethanol + H2O + NAD in the cytosol. Trichloroethanol:NAD+ oxidoreductase (EC 1.1.1.1), encoded by hao:PCC7418_2959 or brl:BZG35_12830 or lrr:N134_08195 or lff:LBFF_1744 or sga:GALLO_1932 or spei:EHW89_08225.
- 2,3-Epoxyaflatoxin B1 + GSH ⇌ Aflatoxin B1exo-8,9-epoxide-GSH in the cytosol. glutathione-S-transferase (EC 2.5.1.18), encoded by abs:AZOBR_p1130155.
- 2,2-Dichlorooxirane + GSH ⇌ 2-(S-Glutathionyl)acetyl chloride + Cl- + H+ in the cytosol. 1,1-Dichloroethylene-Epoxide:Glutathione S-(Chloroepoxyethyl)Transferase [2-(S-Glutathionyl)Acetyl-Chloride-Forming] (EC 2.5.1.18), encoded by abs:AZOBR_p1130155.
- TCE + GSH ⇌ DCVG + H+ + Cl- in the cytosol. Trichloroethene:Glutathione S-(1,2-Dichlorovinyl)Transferase (EC 2.5.1.18), encoded by abs:AZOBR_p1130155.
- GSH + 2-(S-Glutathionyl)acetyl chloride ⇌ 2-(S-Glutathionyl)acetyl glutathione + H+ + Cl- in the cytosol. 2-(S-Glutathionyl)Acetyl-Chloride:Glutathione 2-(S-Glutathionyl)Acetyltransferase (EC 2.5.1.18), encoded by abs:AZOBR_p1130155.
- Chloroacetyl chloride + GSH ⇌ S-(2-Chloroacetyl)glutathione + H+ + Cl- in the cytosol. Chloroacetyl-Chloride:Glutathione S-Chloroacetyltransferase (EC 2.5.1.18), encoded by abs:AZOBR_p1130155.
- 1-Nitronaphthalene-5,6-oxide + GSH ⇌ 1-Nitro-5-hydroxy-6-glutathionyl-5,6-dihydronaphthalene in the cytosol. 1-Nitro-5-Hydroxy-6-Glutathionyl-5,6-Dihydronaphthalene Glutathione-Lyase (Epoxide-Forming) (EC 2.5.1.18), encoded by abs:AZOBR_p1130155.
- 1-Nitronaphthalene-7,8-oxide + GSH ⇌ 1-Nitro-7-hydroxy-8-glutathionyl-7,8-dihydronaphthalene in the cytosol. 1-Nitro-7-Hydroxy-8-Glutathionyl-7,8-Dihydronaphthalene Glutathione-Lyase (Epoxide-Forming) (EC 2.5.1.18), encoded by abs:AZOBR_p1130155.
- Bromobenzene-2,3-oxide + GSH ⇌ 2,3-Dihydro-2-S-glutathionyl-3-hydroxy bromobenzene in the cytosol. 2,3-Dihydro-2-S-Glutathionyl-3-Hydroxy Bromobenzene Glutathione-Lyase (Epoxide-Forming) (EC 2.5.1.18), encoded by abs:AZOBR_p1130155.
- Benzo[a]pyrene-cis-7,8-dihydrodiol + GSH ⇌ 7,8-Dihydro-7-hydroxy-8-S-glutathionyl-benzo[a]pyrene + H2O in the cytosol. 7,8-dihydro-7-hydroxy-8-S-glutathionyl-benzo[a]pyrene hydrolase (EC 2.5.1.18), encoded by abs:AZOBR_p1130155.
- (1S,2R)-Naphthalene epoxide + GSH ⇌ (1S)-Hydroxy-(2S)-glutathionyl-1,2-dihydronaphthalene in the cytosol. (1S)-Hydroxy-(2S)-Glutathionyl-1,2-Dihydronaphthalene Glutathione-Lyase (Epoxide-Forming) (EC 2.5.1.18), encoded by abs:AZOBR_p1130155.
- 2,2-Dichloroacetaldehyde + GSH ⇌ S-(2,2-Dichloro-1-hydroxy)ethyl glutathione in the cytosol. S-(2,2-Dichloro-1-Hydroxy)Ethyl-Glutathione 2,2-Dichloroacetaldehyde-Lyase (Glutathione-Forming) (EC 2.5.1.18), encoded by abs:AZOBR_p1130155.
- Benzo[a]pyrene-4,5-oxide + GSH ⇌ 4,5-Dihydro-4-hydroxy-5-S-glutathionyl-benzo[a]pyrene in the cytosol. 4,5-Dihydro-4-Hydroxy-5-S-Glutathionyl-Benzo[A]Pyrene Glutathione-Lyase (Epoxide-Forming) (EC 2.5.1.18), encoded by abs:AZOBR_p1130155.
- 2-Bromoacetaldehyde + GSH ⇌ HBr + S-(Formylmethyl)glutathione + H+ in the cytosol. 2-Bromoacetaldehyde:Glutathione S-(Formylmethyl)Transferase (EC 2.5.1.18), encoded by abs:AZOBR_p1130155.
- 1,2-Dibromoethane + GSH ⇌ Glutathione episulfonium ion + H+ + 2 HBr in the cytosol. 1,2-Dibromoethane:Glutathione Ethylenetransferase (EC 2.5.1.18), encoded by abs:AZOBR_p1130155.
- GSH + (1S,2R)-Naphthalene epoxide ⇌ (1R)-Glutathionyl-(2R)-hydroxy-1,2-dihydronaphthalene in the cytosol. (1R)-Glutathionyl-(2R)-Hydroxy-1,2-Dihydronaphthalene Glutathione-Lyase (Epoxide-Forming) (EC 2.5.1.18), encoded by abs:AZOBR_p1130155.
- Bromobenzene-3,4-oxide + GSH ⇌ 3,4-Dihydro-3-hydroxy-4-S-glutathionyl bromobenzene in the cytosol. 3,4-Dihydro-3-Hydroxy-4-S-Glutathionyl Bromobenzene Glutathione-Lyase (Epoxide-Forming) (EC 2.5.1.18), encoded by abs:AZOBR_p1130155.
- GSH + 1-Nitronaphthalene-5,6-oxide ⇌ 1-Nitro-5-glutathionyl-6-hydroxy-5,6-dihydronaphthalene in the cytosol. 1-Nitro-5-Glutathionyl-6-Hydroxy-5,6-Dihydronaphthalene Glutathione-Lyase (Epoxide-Forming) (EC 2.5.1.18), encoded by abs:AZOBR_p1130155.
- (1R,2S)-Naphthalene epoxide + GSH ⇌ (1R)-Hydroxy-(2R)-glutathionyl-1,2-dihydronaphthalene in the cytosol. (1R)-Hydroxy-(2R)-Glutathionyl-1,2-Dihydronaphthalene Glutathione-Lyase (Epoxide-Forming) (EC 2.5.1.18), encoded by abs:AZOBR_p1130155.
- GSH + 1-Nitronaphthalene-7,8-oxide ⇌ 1-Nitro-7-glutathionyl-8-hydroxy-7,8-dihydronaphthalene in the cytosol. 1-Nitro-7-Glutathionyl-8-Hydroxy-7,8-Dihydronaphthalene Glutathione-Lyase (Epoxide-Forming) (EC 2.5.1.18), encoded by abs:AZOBR_p1130155.
- NNK (carcinogen) + NADPH + H+ ⇌ 4-(Methylnitrosamino)-1-(3-pyridyl)-1-butanol + NADP in the cytosol. carbonyl reductase (EC 1.1.1.146, 1.1.1.184, 1.3.1.20), encoded by hoh:Hoch_4302.

Genes: hao:PCC7418_2959, brl:BZG35_12830, lrr:N134_08195, lff:LBFF_1744, sga:GALLO_1932, spei:EHW89_08225, abs:AZOBR_p1130155, hoh:Hoch_4302